A KEGG organism pathway
Organism: Steroidobacter denitrificans (Prokaryotes > Bacteria > other Gammaproteobacteria > Steroidobacter) (part 1 of 2)
Derived from the reference map by orthology, which does not show that the pathway is active here.

Reaction sequence 1
Step 1: L-Glutamate => L-Glutamyl-tRNA(Glu). tRNA(Glu) + L-Glutamate + ATP <=> L-Glutamyl-tRNA(Glu) + Diphosphate + AMP (R05578, EC 6.1.1.17). Catalysed by glutamyl-tRNA synthetase: ACG33_04880, ACG33_10325.
Step 2: L-Glutamyl-tRNA(Glu) => (S)-4-Amino-5-oxopentanoate. L-Glutamyl-tRNA(Glu) + NADPH + H+ <=> (S)-4-Amino-5-oxopentanoate + tRNA(Glu) + NADP+ (R04109, EC 1.2.1.70). Catalysed by glutamyl-tRNA reductase: ACG33_02520.
Step 3: (S)-4-Amino-5-oxopentanoate => 5-Aminolevulinate. 5-Aminolevulinate <=> (S)-4-Amino-5-oxopentanoate (R02272, EC 5.4.3.8). Catalysed by glutamate-1-semialdehyde 2,1-aminomutase: ACG33_03085, ACG33_10060.
Step 4: 5-Aminolevulinate => Porphobilinogen. 2 5-Aminolevulinate <=> Porphobilinogen + 2 H2O (R00036, EC 4.2.1.24). Catalysed by porphobilinogen synthase: ACG33_00515.
Step 5: Porphobilinogen => Hydroxymethylbilane. 4 Porphobilinogen + H2O <=> Hydroxymethylbilane + 4 Ammonia (R00084, EC 2.5.1.61). Catalysed by hydroxymethylbilane synthase: ACG33_14765.
Step 6: Hydroxymethylbilane => Uroporphyrinogen III. Hydroxymethylbilane <=> Uroporphyrinogen III + H2O (R03165, EC 4.2.1.75). Catalysed by uroporphyrinogen-III synthase: ACG33_14770.
Step 7: Uroporphyrinogen III => Coproporphyrinogen III. Uroporphyrinogen III <=> Coproporphyrinogen III + 4 CO2 (R03197, EC 4.1.1.37). Catalysed by uroporphyrinogen decarboxylase: hemE (ACG33_14435).
Step 8: Coproporphyrinogen III => Protoporphyrinogen IX. Coproporphyrinogen III + Oxygen <=> Protoporphyrinogen IX + 2 CO2 + 2 H2O (R03220, EC 1.3.3.3). Catalysed by coproporphyrinogen III oxidase: ACG33_00525. Alternatively: Coproporphyrinogen III + 2 S-Adenosyl-L-methionine <=> Protoporphyrinogen IX + 2 CO2 + 2 L-Methionine + 2 5'-Deoxyadenosine (R06895, EC 1.3.98.3). Catalysed by oxygen-independent coproporphyrinogen III oxidase: ACG33_11065.
Step 9: Protoporphyrinogen IX => Protoporphyrin. Protoporphyrinogen IX + 3 Acceptor <=> Protoporphyrin + 3 Reduced acceptor (R12605, EC 1.3.99.-). Catalysed by protoporphyrinogen IX oxidase: ACG33_03260.
Step 10: Protoporphyrin => Heme. Protoporphyrin + Fe2+ <=> Heme + 2 H+ (R00310, EC 4.98.1.1). Catalysed by protoporphyrin/coproporphyrin ferrochelatase: hemH (ACG33_00665).

Reaction sequence 2
Step 1: GTP => 2,5-Diamino-6-(5-phospho-D-ribosylamino)pyrimidin-4(3H)-one. GTP + 4 H2O <=> Formate + 2,5-Diamino-6-(5-phospho-D-ribosylamino)pyrimidin-4(3H)-one + 2 Orthophosphate (R00425, EC 3.5.4.25). Catalysed by 3,4-dihydroxy 2-butanone 4-phosphate synthase / GTP cyclohydrolase II: ACG33_10490.
Step 2: 2,5-Diamino-6-(5-phospho-D-ribosylamino)pyrimidin-4(3H)-one => 5-Amino-6-(5'-phosphoribosylamino)uracil. 2,5-Diamino-6-(5-phospho-D-ribosylamino)pyrimidin-4(3H)-one + H2O <=> 5-Amino-6-(5'-phosphoribosylamino)uracil + Ammonia (R03459, EC 3.5.4.26). Catalysed by diaminohydroxyphosphoribosylaminopyrimidine deaminase / 5-amino-6-(5-phosphoribosylamino)uracil reductase: ACG33_10500.
Step 3: 5-Amino-6-(5'-phosphoribosylamino)uracil => 5-Amino-6-(5'-phospho-D-ribitylamino)uracil. 5-Amino-6-(5'-phospho-D-ribitylamino)uracil + NADP+ <=> 5-Amino-6-(5'-phosphoribosylamino)uracil + NADPH + H+ (R03458, EC 1.1.1.193). Catalysed by diaminohydroxyphosphoribosylaminopyrimidine deaminase / 5-amino-6-(5-phosphoribosylamino)uracil reductase: ACG33_10500.
Step 4: 5-Amino-6-(5'-phospho-D-ribitylamino)uracil => 5-Amino-6-(1-D-ribitylamino)uracil. 5-Amino-6-(5'-phospho-D-ribitylamino)uracil + H2O <=> 5-Amino-6-(1-D-ribitylamino)uracil + Orthophosphate (R07280, EC 3.1.3.104). Catalysed by FMN hydrolase / 5-amino-6-(5-phospho-D-ribitylamino)uracil phosphatase: ACG33_01525.
Step 5: New starting compound: D-Ribulose 5-phosphate => L-3,4-Dihydroxybutan-2-one 4-phosphate. D-Ribulose 5-phosphate <=> L-3,4-Dihydroxybutan-2-one 4-phosphate + Formate (R07281, EC 4.1.99.12). Catalysed by 3,4-dihydroxy 2-butanone 4-phosphate synthase / GTP cyclohydrolase II: ACG33_10490.
Step 6: 5-Amino-6-(1-D-ribitylamino)uracil + L-3,4-Dihydroxybutan-2-one 4-phosphate => 6,7-Dimethyl-8-(D-ribityl)lumazine. 5-Amino-6-(1-D-ribitylamino)uracil + L-3,4-Dihydroxybutan-2-one 4-phosphate <=> 6,7-Dimethyl-8-(D-ribityl)lumazine + 2 H2O + Orthophosphate (R04457, EC 2.5.1.78). Catalysed by 6,7-dimethyl-8-ribityllumazine synthase: ribH (ACG33_10485).
Step 7: 6,7-Dimethyl-8-(D-ribityl)lumazine => Riboflavin. 2 6,7-Dimethyl-8-(D-ribityl)lumazine <=> Riboflavin + 5-Amino-6-(1-D-ribitylamino)uracil (R00066, EC 2.5.1.9). Catalysed by riboflavin synthase: ACG33_10495.
Step 8: Riboflavin => FMN. ATP + Riboflavin <=> ADP + FMN (R00549, EC 2.7.1.26). Catalysed by riboflavin kinase / FMN adenylyltransferase: ACG33_11270.
Step 9: FMN => FAD. ATP + FMN <=> Diphosphate + FAD (R00161, EC 2.7.7.2). Catalysed by riboflavin kinase / FMN adenylyltransferase: ACG33_11270.

Reaction sequence 3
Step 1: Chorismate <=> 4-Hydroxybenzoate. 4-Hydroxybenzoate + Pyruvate <=> Chorismate (R01302, EC 4.1.3.40). Catalysed by chorismate lyase / 3-hydroxybenzoate synthase: ACG33_00610.
Step 2: 4-Hydroxybenzoate + all-trans-Polyprenyl diphosphate => 4-Hydroxy-3-polyprenylbenzoate. all-trans-Polyprenyl diphosphate + 4-Hydroxybenzoate <=> 4-Hydroxy-3-polyprenylbenzoate + Diphosphate (R05000, EC 2.5.1.39). Catalysed by 4-hydroxybenzoate polyprenyltransferase: ubiA (ACG33_15300).
Step 3: 4-Hydroxy-3-polyprenylbenzoate => 2-Polyprenylphenol. 2-Polyprenylphenol + CO2 <=> 4-Hydroxy-3-polyprenylbenzoate (R04985, EC 4.1.1.98). Catalysed by 4-hydroxy-3-polyprenylbenzoate decarboxylase: ACG33_10855; flavin prenyltransferase: ACG33_11385.
Step 4: 2-Polyprenylphenol => 2-Polyprenyl-6-hydroxyphenol. 2-Polyprenylphenol + NADPH + H+ + Oxygen <=> 2-Polyprenyl-6-hydroxyphenol + NADP+ + H2O (R08768, EC 1.14.13.240). Catalysed by 2-polyprenylphenol 6-hydroxylase: ACG33_06125.
Step 5: 2-Polyprenyl-6-hydroxyphenol => 2-Polyprenyl-6-methoxyphenol. 2-Polyprenyl-6-hydroxyphenol + S-Adenosyl-L-methionine <=> 2-Polyprenyl-6-methoxyphenol + S-Adenosyl-L-homocysteine (R08769, EC 2.1.1.222). Catalysed by 2-polyprenyl-6-hydroxyphenyl methylase / 3-demethylubiquinone-9 3-methyltransferase: ACG33_07075.
Step 6: 2-Polyprenyl-6-methoxyphenol => 2-Methoxy-6-all-trans-polyprenyl-1,4-benzoquinol. 2-Polyprenyl-6-methoxyphenol + Oxygen <=> 2-Methoxy-6-all-trans-polyprenyl-1,4-benzoquinol + H2O (R12658, EC 1.14.13.-). Catalysed by 2-octaprenyl-6-methoxyphenol hydroxylase: ACG33_06120.
Step 7: 2-Methoxy-6-all-trans-polyprenyl-1,4-benzoquinol => 5-Methoxy-2-methyl-3-(all-trans-polyprenyl)benzene-1,4-diol. S-Adenosyl-L-methionine + 2-Methoxy-6-all-trans-polyprenyl-1,4-benzoquinol <=> S-Adenosyl-L-homocysteine + 5-Methoxy-2-methyl-3-(all-trans-polyprenyl)benzene-1,4-diol (R09737, EC 2.1.1.201). Catalysed by demethylmenaquinone methyltransferase / 2-methoxy-6-polyprenyl-1,4-benzoquinol methylase: ubiE (ACG33_14825).
Step 8: 5-Methoxy-2-methyl-3-(all-trans-polyprenyl)benzene-1,4-diol => 3-Demethylubiquinol. 5-Methoxy-2-methyl-3-(all-trans-polyprenyl)benzene-1,4-diol + Reduced acceptor + Oxygen <=> 3-Demethylubiquinol + Acceptor + H2O (R12067, EC 1.14.99.60). Catalysed by 3-demethoxyubiquinol 3-hydroxylase: ACG33_06015.
Step 9: 3-Demethylubiquinol => Ubiquinol. S-Adenosyl-L-methionine + 3-Demethylubiquinol <=> S-Adenosyl-L-homocysteine + Ubiquinol (R12657, EC 2.1.1.64). Catalysed by 2-polyprenyl-6-hydroxyphenyl methylase / 3-demethylubiquinone-9 3-methyltransferase: ACG33_07075.

Reaction sequence 4
Step 1: L-Glutamyl-tRNA(Glu) => (S)-4-Amino-5-oxopentanoate. Reaction R04109 (ACG33_02520), as in step 2 of reaction sequence 1.
Step 2: (S)-4-Amino-5-oxopentanoate => 5-Aminolevulinate. Reaction R02272 (ACG33_03085, ACG33_10060), as in step 3 of reaction sequence 1.
Step 3: 5-Aminolevulinate => Porphobilinogen. Reaction R00036 (ACG33_00515), as in step 4 of reaction sequence 1.
Step 4: Porphobilinogen => Hydroxymethylbilane. Reaction R00084 (ACG33_14765), as in step 5 of reaction sequence 1.
Step 5: Hydroxymethylbilane => Uroporphyrinogen III. Reaction R03165 (ACG33_14770), as in step 6 of reaction sequence 1.
Step 6: Uroporphyrinogen III => Precorrin 2. 2 S-Adenosyl-L-methionine + Uroporphyrinogen III <=> 2 S-Adenosyl-L-homocysteine + Precorrin 2 (R03194, EC 2.1.1.107). Catalysed by uroporphyrin-III C-methyltransferase / precorrin-2 dehydrogenase / sirohydrochlorin ferrochelatase: ACG33_09155; uroporphyrin-III C-methyltransferase: ACG33_14775.
Step 7: Precorrin 2 => Sirohydrochlorin. Precorrin 2 + NAD+ <=> Sirohydrochlorin + NADH + H+ (R03947, EC 1.3.1.76). Catalysed by uroporphyrin-III C-methyltransferase / precorrin-2 dehydrogenase / sirohydrochlorin ferrochelatase: ACG33_09155.
Step 8: Sirohydrochlorin => Siroheme. Siroheme + 2 H+ <=> Fe2+ + Sirohydrochlorin (R02864, EC 4.99.1.4). Catalysed by uroporphyrin-III C-methyltransferase / precorrin-2 dehydrogenase / sirohydrochlorin ferrochelatase: ACG33_09155.

Reaction sequence 5
Step 1: UMP <=> UDP. ATP + UMP <=> ADP + UDP (R00158, EC 2.7.4.22). Catalysed by uridylate kinase: ACG33_09670.
Step 2: UDP <=> UTP. ATP + UDP <=> ADP + UTP (R00156, EC 2.7.4.6). Catalysed by nucleoside-diphosphate kinase: ACG33_06590.
Step 3: UTP => CTP. ATP + UTP + Ammonia <=> ADP + Orthophosphate + CTP (R00571, EC 6.3.4.2). Catalysed by CTP synthase: pyrG (ACG33_09525). Alternatively: ATP + UTP + L-Glutamine + H2O <=> ADP + Orthophosphate + CTP + L-Glutamate (R00573, EC 6.3.4.2). Catalysed by CTP synthase: pyrG.
Step 4: CTP <=> CDP. ATP + CDP <=> ADP + CTP (R00570, EC 2.7.4.6). Catalysed by nucleoside-diphosphate kinase: ACG33_06590.

Reaction sequence 6
Step 1: L-Aspartate => Iminoaspartate. L-Aspartate + Oxygen <=> Iminoaspartate + Hydrogen peroxide (R00481, EC 1.4.3.16). Catalysed by L-aspartate oxidase: ACG33_10820.
Step 2: Iminoaspartate => Quinolinate. Quinolinate + 2 H2O + Orthophosphate <=> Iminoaspartate + Glycerone phosphate (R04292, EC 2.5.1.72). Catalysed by quinolinate synthase: ACG33_10825.
Step 3: Quinolinate => Nicotinate D-ribonucleotide. Nicotinate D-ribonucleotide + Diphosphate + CO2 <=> Quinolinate + 5-Phospho-alpha-D-ribose 1-diphosphate (R03348, EC 2.4.2.19). Catalysed by nicotinate-nucleotide pyrophosphorylase (carboxylating): ACG33_11220.
Step 4: Nicotinate D-ribonucleotide => Deamino-NAD+. ATP + Nicotinate D-ribonucleotide <=> Diphosphate + Deamino-NAD+ (R03005, EC 2.7.7.18). Catalysed by nicotinate-nucleotide adenylyltransferase: ACG33_05910.
Step 5: Deamino-NAD+ => NAD+. ATP + Deamino-NAD+ + L-Glutamine + H2O <=> AMP + Diphosphate + NAD+ + L-Glutamate (R00257, EC 6.3.5.1). Catalysed by NAD+ synthase (glutamine-hydrolysing): ACG33_11970.

Reaction sequence 7
Step 1: Pantothenate => D-4'-Phosphopantothenate. ATP + Pantothenate <=> ADP + D-4'-Phosphopantothenate (R03018, EC 2.7.1.33). Catalysed by type III pantothenate kinase: ACG33_03345.
Step 2: D-4'-Phosphopantothenate => (R)-4'-Phosphopantothenoyl-L-cysteine. CTP + D-4'-Phosphopantothenate + L-Cysteine <=> CMP + Diphosphate + (R)-4'-Phosphopantothenoyl-L-cysteine (R04231, EC 6.3.2.5). Catalysed by phosphopantothenoylcysteine decarboxylase / phosphopantothenate---cysteine ligase: ACG33_13855.
Step 3: (R)-4'-Phosphopantothenoyl-L-cysteine => Pantetheine 4'-phosphate. (R)-4'-Phosphopantothenoyl-L-cysteine <=> Pantetheine 4'-phosphate + CO2 (R03269, EC 4.1.1.36). Catalysed by phosphopantothenoylcysteine decarboxylase / phosphopantothenate---cysteine ligase: ACG33_13855.
Step 4: Pantetheine 4'-phosphate => Dephospho-CoA. ATP + Pantetheine 4'-phosphate <=> Diphosphate + Dephospho-CoA (R03035, EC 2.7.7.3). Catalysed by pantetheine-phosphate adenylyltransferase: ACG33_13890.
Step 5: Dephospho-CoA => CoA. ATP + Dephospho-CoA <=> ADP + CoA (R00130, EC 2.7.1.24). Catalysed by dephospho-CoA kinase: ACG33_12040.

Reaction sequence 8
Step 1: Pimeloyl-[acyl-carrier protein] => 8-Amino-7-oxononanoate. Pimeloyl-[acyl-carrier protein] + L-Alanine <=> 8-Amino-7-oxononanoate + Acyl-carrier protein + CO2 (R10124, EC 2.3.1.47). Catalysed by 8-amino-7-oxononanoate synthase: ACG33_06640.
Step 2: New starting compound: Pimeloyl-CoA => 8-Amino-7-oxononanoate. Pimeloyl-CoA + L-Alanine <=> 8-Amino-7-oxononanoate + CoA + CO2 (R03210, EC 2.3.1.47). Catalysed by 8-amino-7-oxononanoate synthase: ACG33_06640.
Step 3: 8-Amino-7-oxononanoate => 7,8-Diaminononanoate. S-Adenosyl-L-methionine + 8-Amino-7-oxononanoate <=> S-Adenosyl-4-methylthio-2-oxobutanoate + 7,8-Diaminononanoate (R03231, EC 2.6.1.62). Catalysed by adenosylmethionine---8-amino-7-oxononanoate aminotransferase: ACG33_06635.
Step 4: 7,8-Diaminononanoate => Dethiobiotin. ATP + 7,8-Diaminononanoate + CO2 <=> ADP + Orthophosphate + Dethiobiotin (R03182, EC 6.3.3.3). Catalysed by dethiobiotin synthetase: ACG33_06645.
Step 5: Dethiobiotin => Biotin. Dethiobiotin + Sulfur donor + 2 S-Adenosyl-L-methionine + 2 e- + 2 H+ <=> Biotin + 2 L-Methionine + 2 5'-Deoxyadenosine (R01078, EC 2.8.1.6). Catalysed by biotin synthase: ACG33_15305.

Reaction sequence 9
Step 1: IMP => N6-(1,2-Dicarboxyethyl)-AMP. GTP + IMP + L-Aspartate <=> GDP + Orthophosphate + N6-(1,2-Dicarboxyethyl)-AMP (R01135, EC 6.3.4.4). Catalysed by adenylosuccinate synthase: ACG33_04395.
Step 2: N6-(1,2-Dicarboxyethyl)-AMP => AMP. N6-(1,2-Dicarboxyethyl)-AMP <=> Fumarate + AMP (R01083, EC 4.3.2.2). Catalysed by adenylosuccinate lyase: ACG33_08195.
Step 3: AMP => ADP. ATP + AMP <=> 2 ADP (R00127, EC 2.7.4.3). Catalysed by adenylate kinase: ACG33_03030.
Step 4: ADP => ATP. ATP + NDP <=> ADP + Nucleoside triphosphate (R00331, EC 2.7.4.6). Catalysed by nucleoside-diphosphate kinase: ACG33_06590.

Reaction sequence 10
Step 1: Octanoyl-[acp] => [Lipoyl-carrier protein E2]-N6-octanoyl-L-lysine. Octanoyl-[acp] + Lipoyl-carrier protein E2 <=> [Lipoyl-carrier protein E2]-N6-octanoyl-L-lysine + Acyl-carrier protein (R12427, EC 2.3.1.181). Catalysed by lipoyl(octanoyl) transferase: ACG33_06340.
Step 2: [Lipoyl-carrier protein E2]-N6-octanoyl-L-lysine => Enzyme N6-(dihydrolipoyl)lysine. [Lipoyl-carrier protein E2]-N6-octanoyl-L-lysine + [Fe-S] cluster scaffold protein carrying a [4Fe-4S]2+ cluster + 2 S-Adenosyl-L-methionine + 2 Reduced [2Fe-2S] ferredoxin + 8 H+ <=> Enzyme N6-(dihydrolipoyl)lysine + [Fe-S] cluster scaffold protein + 2 Hydrogen sulfide + 4 Fe2+ + 2 L-Methionine + 2 5'-Deoxyadenosine + 2 Oxidized [2Fe-2S] ferredoxin (R12423, EC 2.8.1.8). Catalysed by lipoyl synthase: ACG33_06335.
Step 3: From the substrate of step 1: Octanoyl-[acp] => [Glycine cleavage system H]-N6-octanoyl-L-lysine. Octanoyl-[acp] + Glycine cleavage system H <=> [Glycine cleavage system H]-N6-octanoyl-L-lysine + Acyl-carrier protein (R12428, EC 2.3.1.181). Catalysed by lipoyl(octanoyl) transferase: ACG33_06340.
Step 4: [Glycine cleavage system H]-N6-octanoyl-L-lysine => Dihydrolipoylprotein. [Glycine cleavage system H]-N6-octanoyl-L-lysine + [Fe-S] cluster scaffold protein carrying a [4Fe-4S]2+ cluster + 2 S-Adenosyl-L-methionine + 2 Reduced [2Fe-2S] ferredoxin + 8 H+ <=> Dihydrolipoylprotein + [Fe-S] cluster scaffold protein + 2 Hydrogen sulfide + 4 Fe2+ + 2 L-Methionine + 2 5'-Deoxyadenosine + 2 Oxidized [2Fe-2S] ferredoxin (R12424, EC 2.8.1.8). Catalysed by lipoyl synthase: ACG33_06335.

Reaction sequence 11
Step 1: L-Glutamate => gamma-L-Glutamyl-L-cysteine. ATP + L-Glutamate + L-Cysteine <=> ADP + Orthophosphate + gamma-L-Glutamyl-L-cysteine (R00894, EC 6.3.2.2). Catalysed by glutamate---cysteine ligase: ACG33_00680.
Step 2: gamma-L-Glutamyl-L-cysteine => Glutathione. ATP + gamma-L-Glutamyl-L-cysteine + Glycine <=> ADP + Orthophosphate + Glutathione (R00497, EC 6.3.2.3). Catalysed by glutathione synthase: ACG33_01445.

Reaction sequence 12 (genes listed for only part of it)
Step 1: Cob(II)yrinate a,c diamide => Adenosyl cobyrinate a,c diamide. 2 ATP + 2 Cob(II)yrinate a,c diamide + [Reduced NADPH---hemoprotein reductase] <=> 2 Triphosphate + 2 Adenosyl cobyrinate a,c diamide + [Oxidized NADPH---hemoprotein reductase] (R12184, EC 2.5.1.17). Catalysed by cob(I)alamin adenosyltransferase: ACG33_01615.
Step 2: Adenosyl cobyrinate a,c diamide => Adenosyl cobyrinate hexaamide. Adenosyl cobyrinate a,c diamide + 4 L-Glutamine + 4 ATP + 4 H2O <=> Adenosyl cobyrinate hexaamide + 4 L-Glutamate + 4 Orthophosphate + 4 ADP (R05225, EC 6.3.5.10). Catalysed by adenosylcobyric acid synthase: ACG33_15150.
Step 3: Adenosyl cobyrinate hexaamide => Adenosyl cobinamide. ATP + Adenosyl cobyrinate hexaamide + (R)-1-Aminopropan-2-ol <=> ADP + Orthophosphate + Adenosyl cobinamide (R07302, EC 6.3.1.10). Catalysed by cobalamin biosynthesis protein CobC: ACG33_15175; adenosylcobinamide-phosphate synthase: ACG33_15155.
Step 4: Adenosyl cobinamide => Adenosyl cobinamide phosphate. Adenosyl cobinamide + ATP <=> Adenosyl cobinamide phosphate + ADP (R05221, EC 2.7.1.156). Catalysed by adenosylcobinamide kinase / adenosylcobinamide-phosphate guanylyltransferase: ACG33_15185. Alternatively: Adenosyl cobinamide + GTP <=> Adenosyl cobinamide phosphate + GDP (R06558, EC 2.7.1.156). Catalysed by adenosylcobinamide kinase / adenosylcobinamide-phosphate guanylyltransferase: ACG33_15185.
* Alternative to steps 3-4: Adenosyl cobyrinate hexaamide => Adenosyl cobinamide phosphate. Adenosyl cobyrinate hexaamide + D-1-Aminopropan-2-ol O-phosphate + ATP <=> Adenosyl cobinamide phosphate + ADP + Orthophosphate (R06529, EC 6.3.1.10). Catalysed by cobalamin biosynthesis protein CobC: ACG33_15175; adenosylcobinamide-phosphate synthase: ACG33_15155.
Step 5: Adenosyl cobinamide phosphate => Adenosine-GDP-cobinamide. Adenosyl cobinamide phosphate + GTP <=> Adenosine-GDP-cobinamide + Diphosphate (R05222, EC 2.7.7.62). Catalysed by adenosylcobinamide kinase / adenosylcobinamide-phosphate guanylyltransferase: ACG33_15185.
Step 6: New starting compound: Dimethylbenzimidazole => N1-(5-Phospho-alpha-D-ribosyl)-5,6-dimethylbenzimidazole. Nicotinate D-ribonucleotide + Dimethylbenzimidazole <=> Nicotinate + N1-(5-Phospho-alpha-D-ribosyl)-5,6-dimethylbenzimidazole + H+ (R04148, EC 2.4.2.21). Catalysed by nicotinate-nucleotide--dimethylbenzimidazole phosphoribosyltransferase: ACG33_15145.
Step 7: N1-(5-Phospho-alpha-D-ribosyl)-5,6-dimethylbenzimidazole => alpha-Ribazole. Reaction R04594. No gene is listed for this step.
Step 8: Adenosine-GDP-cobinamide + alpha-Ribazole => Cobamide coenzyme. Cobamide coenzyme + GMP <=> Adenosine-GDP-cobinamide + alpha-Ribazole (R05223, EC 2.7.8.26). Catalysed by adenosylcobinamide-GDP ribazoletransferase: ACG33_15140.

Reaction sequence 13
Step 1: Malonyl-[acyl-carrier protein] => Malonyl-[acp] methyl ester. S-Adenosyl-L-methionine + Malonyl-[acyl-carrier protein] <=> S-Adenosyl-L-homocysteine + Malonyl-[acp] methyl ester (R09543, EC 2.1.1.197). Catalysed by malonyl-CoA O-methyltransferase: ACG33_15310.
Step 2: Malonyl-[acp] methyl ester => 3-Ketoglutaryl-[acp] methyl ester. Malonyl-[acp] methyl ester + Malonyl-[acyl-carrier protein] <=> 3-Ketoglutaryl-[acp] methyl ester + CO2 + Acyl-carrier protein (R10115, EC 2.3.1.179, 2.3.1.41). Catalysed by 3-oxoacyl-[acyl-carrier-protein] synthase I: ACG33_10860; 3-oxoacyl-[acyl-carrier-protein] synthase II: ACG33_07755, ACG33_14375.
Step 3: 3-Ketoglutaryl-[acp] methyl ester => 3-Hydroxyglutaryl-[acp] methyl ester. 3-Ketoglutaryl-[acp] methyl ester + NADPH + H+ <=> 3-Hydroxyglutaryl-[acp] methyl ester + NADP+ (R10116, EC 1.1.1.100). Catalysed by 3-oxoacyl-[acyl-carrier protein] reductase: ACG33_00170, ACG33_00295, ACG33_03885, ACG33_06500, fabG (ACG33_06745), fabG (ACG33_07745), ACG33_07915.
Step 4: 3-Hydroxyglutaryl-[acp] methyl ester => Enoylglutaryl-[acp] methyl ester. 3-Hydroxyglutaryl-[acp] methyl ester <=> Enoylglutaryl-[acp] methyl ester + H2O (R10117, EC 4.2.1.59). Catalysed by 3-hydroxyacyl-[acyl-carrier-protein] dehydratase: ACG33_09625.

Name of this pathway: Biosynthesis of cofactors - Steroidobacter denitrificans
KEGG pathway sdf01240
Class: Pathway map
